Gut microbiome atlas model msp_0109: Glutathione metabolism
Organism: [Clostridium] scindens 2 (metagenomic species pangenome msp_0109)
6 reactions.
The model file names no subsystems; reactions are grouped by the subsystem or pathway that their identifiers have in BiGG, VMH, KEGG or MetaCyc, so a group may be only a fragment of its pathway.

- NADPH + H+ + Oxidized glutathione → NADP + 2 GSH in the cytosol. glutathione:NADP+ oxidoreductase (EC 1.6.4.2, 1.8.1.7), no gene assigned.
- H2O + GSH ⇌ L-Glutamate + Cys-Gly in the cytosol. glutathione hydralase (periplasmic) (EC 2.3.2.2, 3.4.11.4), no gene assigned.
- H2O + Cys-Gly ⇌ Glycine + L-Cysteine in the cytosol. membrane alanyl aminopeptidase (EC 3.4.11.2, 3.4.11.1, 3.4.11.23, 3.4.13.3), no gene assigned.
- NADP + Isocitrate → NADPH + CO2 + 2-Oxoglutarate in the cytosol. Isocitrate:NADP+ oxidoreductase (decarboxylating) (EC 1.1.1.42), no gene assigned.
- H2O + 2'-Deoxyribonucleoside diphosphate + Tryparedoxin disulfide → 2 H+ + Ribonucleoside diphosphate + Tryparedoxin in the cytosol. 2'-deoxyribonucleoside-diphosphate:tryparedoxin-disulfide (EC 1.17.4.1), no gene assigned.
- TSH + Ribonucleoside diphosphate → H2O + TSST + 2'-Deoxyribonucleoside diphosphate in the cytosol. 2'-deoxyribonucleoside-diphosphate:trypanothione-disulfide (EC 1.17.4.1), no gene assigned.